GCF_022845735.1 (pascalaldo/bigg_models_data): Pentose phosphate pathway
Organism: an organism or community that the file does not name
14 reactions and 37 genes.
The model file names no subsystems; reactions are grouped by the subsystem or pathway that their identifiers have in BiGG, VMH, KEGG or MetaCyc, so a group may be only a fragment of its pathway.

- D-Glucose 6-phosphate + NADP+ <=> 6-phospho-D-glucono-1,5-lactone + H+ + NADPH in the cytosol. Glucose 6-phosphate dehydrogenase (EC 1.1.1.363, 1.1.1.49), encoded by CLOINNGCF_022845735_17110. Rhea 15841, 15842; KEGG R00835; MetaNetX MNXR99907.
- 6-phospho-D-glucono-1,5-lactone + H2O => 6-Phospho-D-gluconate + H+ in the cytosol. 6-phosphogluconolactonase (EC 3.1.1.31), encoded by CLOINNGCF_022845735_07720 or CLOINNGCF_022845735_17120. Rhea 12556, 12557; KEGG R02035; MetaNetX MNXR102539.
- 6-Phospho-D-gluconate => 2-Dehydro-3-deoxy-D-gluconate 6-phosphate + H2O in the cytosol. 6-phosphogluconate dehydratase (EC 4.2.1.12), encoded by CLOINNGCF_022845735_10930. Rhea 17277, 17278; KEGG R02036; MetaNetX MNXR97898.
- 2-Dehydro-3-deoxy-D-gluconate 6-phosphate => Glyceraldehyde 3-phosphate + Pyruvate in the cytosol. 2-dehydro-3-deoxy-phosphogluconate aldolase (EC 4.1.2.14, 4.1.2.55), encoded by CLOINNGCF_022845735_01155 or CLOINNGCF_022845735_03300 or CLOINNGCF_022845735_03390 or CLOINNGCF_022845735_18995 or CLOINNGCF_022845735_22770. Rhea 17089, 17090; KEGG R05605; MetaNetX MNXR97897.
- Glyceraldehyde 3-phosphate + Sedoheptulose 7-phosphate <=> D-Erythrose 4-phosphate + D-Fructose 6-phosphate in the cytosol. Transaldolase (EC 2.2.1.2), encoded by CLOINNGCF_022845735_02085 or CLOINNGCF_022845735_05565 or CLOINNGCF_022845735_15225. Rhea 17053, 17054; KEGG R01827; MetaNetX MNXR104715.
- Sedoheptulose 1,7-bisphosphate <=> Dihydroxyacetone phosphate + D-Erythrose 4-phosphate in the cytosol. Sedoheptulose 1,7-bisphosphate D-glyceraldehyde-3-phosphate-lyase (EC 4.1.2.13), encoded by CLOINNGCF_022845735_03350 or CLOINNGCF_022845735_03710 or CLOINNGCF_022845735_03765 or CLOINNGCF_022845735_14505 or CLOINNGCF_022845735_24140. Rhea 30167, 30168; KEGG R01829; MetaNetX MNXR99461.
- D-Erythrose 4-phosphate + D-Xylulose 5-phosphate <=> D-Fructose 6-phosphate + Glyceraldehyde 3-phosphate in the cytosol. Transketolase (EC 2.2.1.1), encoded by CLOINNGCF_022845735_01800 or CLOINNGCF_022845735_01805 or CLOINNGCF_022845735_07580 or CLOINNGCF_022845735_23925 or CLOINNGCF_022845735_23930 or (CLOINNGCF_022845735_07575 and CLOINNGCF_022845735_07580). Rhea 27626, 27627; KEGG R01830; MetaNetX MNXR104869.
- Alpha-D-Ribose 5-phosphate + D-Xylulose 5-phosphate <=> Glyceraldehyde 3-phosphate + Sedoheptulose 7-phosphate in the cytosol. Transketolase (EC 2.2.1.1), encoded by CLOINNGCF_022845735_01800 or CLOINNGCF_022845735_01805 or CLOINNGCF_022845735_07580 or CLOINNGCF_022845735_23930 or (CLOINNGCF_022845735_07575 and CLOINNGCF_022845735_07580). MetaNetX MNXR104868.
- ATP + Sedoheptulose 7-phosphate => ADP + H+ + Sedoheptulose 1,7-bisphosphate in the cytosol. Phosphofructokinase (s7p) (EC 2.7.1.11), encoded by CLOINNGCF_022845735_06195 or CLOINNGCF_022845735_10615. Rhea 31443, 31444; KEGG R01843; MetaNetX MNXR102510.
- 6-Phospho-D-gluconate + NADP+ => CO2 + NADPH + D-Ribulose 5-phosphate in the cytosol. Phosphogluconate dehydrogenase (EC 1.1.1.351, 1.1.1.44), encoded by CLOINNGCF_022845735_17115 or CLOINNGCF_022845735_22800. Rhea 10116, 10117; KEGG R01528; MetaNetX MNXR100389.
- D-Ribulose 5-phosphate <=> D-Xylulose 5-phosphate in the cytosol. Ribulose 5-phosphate 3-epimerase (EC 5.1.3.1), encoded by CLOINNGCF_022845735_03445 or CLOINNGCF_022845735_09505 or CLOINNGCF_022845735_22870 or CLOINNGCF_022845735_24970. Rhea 13677, 13678; KEGG R01529; MetaNetX MNXR104083.
- Alpha-D-Ribose 5-phosphate <=> D-Ribulose 5-phosphate in the cytosol. Ribose-5-phosphate isomerase (EC 5.3.1.6), encoded by CLOINNGCF_022845735_01445 or CLOINNGCF_022845735_04425 or CLOINNGCF_022845735_17105 or CLOINNGCF_022845735_19535 or CLOINNGCF_022845735_19965. MetaNetX MNXR104084.
- D-Glucose 6-phosphate <=> Beta D glucose 6 phosphate in the cytosol. Glucose 6 phosphate isomerase (EC 5.1.3.15, 5.3.1.9), encoded by CLOINNGCF_022845735_09715. MetaNetX MNXR99909.
- Beta D glucose 6 phosphate + NADP+ => 6-phospho-D-glucono-1,5-lactone + H+ + NADPH in the cytosol. Beta-D-Glucose-6-phosphate NADP+ 1-oxoreductase (EC 1.1.1.363, 1.1.1.49), encoded by CLOINNGCF_022845735_17110. KEGG R02736; MetaNetX MNXR99903.